MIT1002_union_SEED_model (C-CoMP-STC/GEM-mit1002): Arachidonic acid metabolism
Organism: Alteromonas macleodii
5 reactions and 7 genes.
The model file names no subsystems; reactions are grouped by the subsystem or pathway that their identifiers have in BiGG, VMH, KEGG or MetaCyc, so a group may be only a fragment of its pathway.

1. (5-Glutamyl)-peptide:amino-acid 5-glutamyltransferase, EC 2.3.2.2
   Leukotriene C4 + Amino acid ⇌ LTD4 + 5-L-Glutamyl amino acid  (cytosol_0)
   Genes: MIT1002_02259 or MIT1002_00538 or MIT1002_00419

2. 7E 9E 11Z 14Z 5S 6S 5 6 Epoxyicosa 7 9 11 14 tetraenoate hydrolase, EC 3.3.2.6
   H2O + LTA4 ⇌ Leukotriene B4  (cytosol_0)
   Genes: MIT1002_00890

3. Glutathione: 15-HPETE oxidoreductase, EC 1.11.1.9
   2 GSH + 15(S)-HPETE ⇌ H2O + Oxidized glutathione + 15(S)-HETE  (cytosol_0)
   Genes: MIT1002_02263 or MIT1002_01975

4. Glutathione: 5-HPETE oxidoreductase, EC 1.11.1.9
   2 GSH + 5(S)-HPETE ⇌ H2O + Oxidized glutathione + 5-HETE  (cytosol_0)
   Genes: MIT1002_02263 or MIT1002_01975

5. 5Z 13E 15S 9alpha 11alpha 15 trihydroxyprosta 5 13 dienoate NADP plus 9 oxidoreductase, EC 1.1.1.184, 1.1.1.189
   NADP + PGF2a ⇌ NADPH + H+ + Dinoprostone  (cytosol_0)
   Genes: MIT1002_03829

Genes: MIT1002_02259, MIT1002_00538, MIT1002_00419, MIT1002_00890, MIT1002_02263, MIT1002_01975, MIT1002_03829